One subsystem of NP_bin_56_pep (JianfengLiu1/Biohydrogen_GEMs_iMeta), a genome-scale metabolic model of an organism or community that the file does not name: 3 reactions and 1 gene.
The model file names no subsystems; reactions are grouped by the subsystem or pathway that their identifiers have in BiGG, VMH, KEGG or MetaCyc, so a group may be only a fragment of its pathway.

reaction | equation | compartment | EC | gene rule | PMID
CTP synthase  NH3 | ATP + Ammonium + UTP -> ADP + CTP + 2 H+ + Phosphate | cytosol | 6.3.4.2 | NP_bin_56_GM000550 | -
Dihydoorotic acid dehydrogenase NAD | (S)-Dihydroorotate + NAD+ -> H+ + NADH + Orotate | cytosol | - | - | -
NAD kinase dTTP | DTTP + NAD+ <-> DTDP + H+ + NADP+ | cytosol | - | - | -

Subsystem: Nucleotide Metabolism